One subsystem of Variovorax_paradoxus_EPS_SEED_model (yw595/SEED), a genome-scale metabolic model of Variovorax paradoxus EPS: 6 reactions and 8 genes.
The model file names no subsystems; reactions are grouped by the subsystem or pathway that their identifiers have in BiGG, VMH, KEGG or MetaCyc, so a group may be only a fragment of its pathway.

- H2O + Glycerophosphoethanolamine <-> Glycerol-3-phosphate + Aminoethanol in the cytosol. sn-Glycero-3-phosphoethanolamine glycerophosphohydrolase (EC 3.1.4.46), encoded by (peg.4286) or (peg.336) or (peg.4862).
- NAD + Glycerol-3-phosphate <-> NADH + H+ + Glycerone-phosphate in the cytosol. sn-Glycerol-3-phosphate:NAD+ 2-oxidoreductase (EC 1.1.1.8), encoded by peg.4818.
- FAD + Glycerol-3-phosphate <-> Glycerone-phosphate + FADH2 in the cytosol. sn-Glycerol-3-phosphate:(acceptor) 2-oxidoreductase (EC 1.1.99.5), encoded by (peg.2268) or (peg.406).
- NADP + Glycerol-3-phosphate <-> NADPH + H+ + Glycerone-phosphate in the cytosol. sn-Glycerol-3-phosphate:NADP+ 2-oxidoreductase (EC 1.1.1.94), encoded by peg.4818.
- H2O + Glycerophosphocholine <-> Glycerol-3-phosphate + Choline in the cytosol. sn-Glycero-3-phosphocholine glycerophosphohydrolase (EC 3.1.4.46), encoded by (peg.4286) or (peg.336) or (peg.4862).
- Aminoethanol -> NH3 + Acetaldehyde in the cytosol. Ethanolamine ammonia-lyase (EC 4.3.1.7), encoded by peg.2407 and peg.2408.

Genes: peg.4286, peg.336, peg.4862, peg.4818, peg.2268, peg.406, peg.2407, peg.2408

Subsystem: Glycerophospholipid metabolism